Path2Models BMID000000140780: Amino sugar and nucleotide sugar metabolism
Organism: Corynebacterium pseudotuberculosis (strain FRC41)
31 reactions and 49 genes.
The model assigns no subsystems; reactions are grouped by the KEGG pathway of their KEGG reaction, so a group may be only a fragment of its pathway. Arrows are two-way because the pipeline did not curate directions.

1. UDP-glucose 4-epimerase (MNXR55998_i), EC 5.1.3.2
   UDP-D-glucose(2-) <=> UDP-alpha-D-galactose  (intracellular)
   Genes: cpfrc_01220 or MetaCyc_GH5Y_1258_MONOMER

2. UDP-glucose:alpha-D-galactose-1-phosphate uridylyltransferase (MNXR56013_i), EC 2.7.7.12
   alpha-D-galactose 1-phosphate(2-) + UDP-D-glucose(2-) <=> alpha-D-glucose 1-phosphate(2-) + UDP-alpha-D-galactose  (intracellular)
   Genes: cpfrc_00809

3. alpha-D-Glucose 1-phosphate 1,6-phosphomutase (MNXR34277_i), EC 5.4.2.10, 5.4.2.2, 5.4.2.5, 5.4.2.6, 5.4.2.8
   alpha-D-glucose 6-phosphate(2-) <=> alpha-D-glucose 1-phosphate(2-)  (intracellular)
   Genes: cpfrc_01690 or MetaCyc_GH5Y_1738_MONOMER

4. UTP:alpha-D-glucose-1-phosphate uridylyltransferase (MNXR37123_i), EC 2.7.7.9
   H(+) + diphosphate(3-) + UDP-D-glucose(2-) <=> H(+) + UTP (3-) + alpha-D-glucose 1-phosphate(2-)  (intracellular)
   Genes: cpfrc_00667 or MetaCyc_GH5Y_689_MONOMER

5. ATP:alpha-D-glucose-1-phosphate adenylyltransferase (MNXR33815_i), EC 2.7.7.27
   H(+) + ATP + alpha-D-glucose 1-phosphate(2-) <=> diphosphate(3-) + ADP-D-glucose  (intracellular)
   Genes: cpfrc_00789 or MetaCyc_GH5Y_813_MONOMER

6. GTP:alpha-D-mannose-1-phosphate guanylyltransferase (MNXR3412_i), EC 2.7.7.13
   H(+) + GTP + alpha-D-mannose 1-phosphate(2-) <=> diphosphate(3-) + GDP-alpha-D-mannose  (intracellular)
   Genes: cpfrc_00506 or MetaCyc_GH5Y_522_MONOMER

7. GDP:D-mannose-1-phosphate guanylyltransferase (MNXR55693_i), EC 2.7.7.22
   H(+) + GDP-alpha-D-mannose + phosphate <=> H(+) + GDP(2-) + alpha-D-mannose 1-phosphate(2-)  (intracellular)
   Genes: cpfrc_00506

8. D-mannose 6-phosphate 1,6-phosphomutase (MNXR4351_i), EC 5.4.2.8
   alpha-D-mannose 1-phosphate(2-) <=> D-mannopyranose 6-phosphate(2-)  (intracellular)
   Genes: cpfrc_00165 or cpfrc_00475 or cpfrc_00510 or MetaCyc_GH5Y_175_MONOMER or MetaCyc_GH5Y_421_MONOMER or MetaCyc_GH5Y_491_MONOMER or MetaCyc_GH5Y_526_MONOMER

9. D-mannose-6-phosphate aldose-ketose-isomerase (MNXR35641_i), EC 5.3.1.8
   beta-D-fructofuranose 6-phosphate(2-) <=> D-mannopyranose 6-phosphate(2-)  (intracellular)
   Genes: cpfrc_00512 or MetaCyc_GH5Y_528_MONOMER

10. UTP:N-acetyl-alpha-D-glucosamine-1-phosphate uridylyltransferase (MNXR5200_i), EC 2.7.7.23
   H(+) + diphosphate(3-) + UDP-N-acetyl-alpha-D-glucosamine(2-) <=> H(+) + UTP (3-) + N-acetyl-alpha-D-glucosamine 1-phosphate(2-)  (intracellular)
   Genes: cpfrc_00705 or MetaCyc_GH5Y_727_MONOMER

11. Acetyl-CoA:D-glucosamine-1-phosphate N-acetyltransferase (MNXR2417_i), EC 2.3.1.157
   H(+) + CoA + N-acetyl-alpha-D-glucosamine 1-phosphate(2-) <=> acetyl-CoA(4-) + alpha-D-glucosamine 1-phosphate(1-)  (intracellular)
   Genes: cpfrc_00705 or MetaCyc_GH5Y_727_MONOMER

12. acetyl-CoA:D-glucosamine-6-phosphate N-acetyltransferase (MNXR375_i), EC 2.3.1.4
   H(+) + CoA + N-acetyl-D-glucosamine 6-phosphate <=> acetyl-CoA(4-) + 2-ammonio-2-deoxy-D-glucopyranose 6-phosphate(1-)  (intracellular)
   Genes: cpfrc_02061

13. L-glutamine:D-fructose-6-phosphate isomerase (deaminating) (MNXR37162_i), EC 2.6.1.16
   L-glutamine zwitterion + beta-D-fructofuranose 6-phosphate(2-) <=> 2-ammonio-2-deoxy-D-glucopyranose 6-phosphate(1-) + L-glutamate  (intracellular)
   Genes: cpfrc_01515 or cpfrc_02060 or MetaCyc_GH5Y_1556_MONOMER

14. D-glucosamine-6-phosphate aminohydrolase (ketol isomerizing) (MNXR37125_i), EC 3.5.99.6
   H2O + 2-ammonio-2-deoxy-D-glucopyranose 6-phosphate(1-) <=> NH4(+) + beta-D-fructofuranose 6-phosphate(2-)  (intracellular)
   Genes: cpfrc_02060 or cpfrc_01515 or MetaCyc_GH5Y_2121_MONOMER

15. alpha-D-Glucose 6-phosphate ketol-isomerase (MNXR35757_i), EC 5.3.1.9
   beta-D-fructofuranose 6-phosphate(2-) <=> alpha-D-glucose 6-phosphate(2-)  (intracellular)
   Genes: cpfrc_00639 or MetaCyc_GH5Y_661_MONOMER

16. Protein-N(pai)-phosphohistidine:sugar N(pai)-phosphotransferase (MNXR15133_i), EC 2.7.1.69
   2 H(+) + alpha-D-glucose 6-phosphate(2-) + Protein histidine <=> D-glucopyranose + Protein N(pi)-phospho-L-histidine  (intracellular)
   Genes: cpfrc_00126

17. Protein-N(pai)-phosphohistidine:sugar N(pai)-phosphotransferase (MNXR18215_i), EC 2.7.1.69
   2 H(+) + N-acetyl-beta-muramate 6-phosphate + Protein histidine <=> N-acetylmuramate + Protein N(pi)-phospho-L-histidine  (intracellular)
   Genes: cpfrc_00126

18. Protein-N(pai)-phosphohistidine:sugar N(pai)-phosphotransferase (MNXR15961_i), EC 2.7.1.69
   2 H(+) + N-acetyl-D-glucosamine 6-phosphate + Protein histidine <=> N-acetyl-D-glucosamine + Protein N(pi)-phospho-L-histidine  (intracellular)
   Genes: cpfrc_00125

19. chitobiose N-acetylglucosaminohydrolase (MNXR5635_i), EC 3.2.1.52
   N,N'-diacetylchitobiose + H2O <=> 2 N-acetyl-D-glucosamine  (intracellular)
   Genes: cpfrc_01938

20. ATP:alpha-D-glucose 6-phosphotransferase (MNXR14890_i), EC 2.7.1.1, 2.7.1.2
   H(+) + alpha-D-glucose 6-phosphate(2-) + ADP <=> ATP + alpha-D-glucose  (intracellular)
   Genes: cpfrc_01419 or cpfrc_02063 or cpfrc_01210

21. Polyphosphate:D-glucose 6-phosphotransferase (MNXR14977_i), EC 2.7.1.63
   an oligophosphate + alpha-D-glucose <=> an oligophosphate + alpha-D-glucose 6-phosphate(2-)  (intracellular)
   Genes: cpfrc_01210 or cpfrc_01419 or cpfrc_02063

22. N-Acetyl-D-glucosamine-6-phosphate amidohydrolase (MNXR542_i), EC 3.5.1.25
   H2O + N-acetyl-D-glucosamine 6-phosphate <=> acetate + 2-ammonio-2-deoxy-D-glucopyranose 6-phosphate(1-)  (intracellular)
   Genes: cpfrc_02061 or MetaCyc_GH5Y_2122_MONOMER

23. D-Glucosamine 1-phosphate 1,6-phosphomutase (MNXR4183_i), EC 5.4.2.10, 5.4.2.2
   alpha-D-glucosamine 1-phosphate(1-) <=> 2-ammonio-2-deoxy-D-glucopyranose 6-phosphate(1-)  (intracellular)
   Genes: cpfrc_00405 or MetaCyc_GH5Y_421_MONOMER

24. UTP:alpha-D-galactose-1-phosphate uridylyltransferase (MNXR55540_i), EC 2.7.7.10
   H(+) + diphosphate(3-) + UDP-alpha-D-galactose <=> H(+) + UTP (3-) + alpha-D-galactose 1-phosphate(2-)  (intracellular)
   Genes: cpfrc_00809 or MetaCyc_GH5Y_833_MONOMER

25. ATP:D-galactose 1-phosphotransferase (MNXR32659_i), EC 2.7.1.6
   H(+) + alpha-D-galactose 1-phosphate(2-) + ADP <=> ATP + D-galactopyranose  (intracellular)
   Genes: cpfrc_00810 or cpfrc_01493

26. Phosphoenolpyruvate:UDP-N-acetyl-D-glucosamine 1-carboxyvinyl-transferase (MNXR55980_i), EC 2.5.1.7
   UDP-N-acetyl-alpha-D-glucosamine(2-) + phosphoenolpyruvate <=> UDP-N-acetyl-3-O-(1-carboxylatovinyl)-alpha-D-glucosamine + phosphate  (intracellular)
   Genes: cpfrc_01695 or MetaCyc_GH5Y_1746_MONOMER

27. UDP-N-acetylmuramate:NADP+ oxidoreductase (MNXR56251_i), EC 1.1.1.158
   H(+) + NADH(2-) + UDP-N-acetyl-3-O-(1-carboxylatovinyl)-alpha-D-glucosamine <=> UDP-N-acetyl-alpha-D-muramate + NAD(+)  (intracellular)
   Genes: cpfrc_00254

28. UDP-glucose:NAD+ 6-oxidoreductase (MNXR24865_i), EC 1.1.1.22
   H2O + UDP-D-glucose(2-) + 2 NAD(+) <=> 3 H(+) + 2 NADH(2-) + UDP-alpha-D-glucuronate(3-)  (intracellular)
   Genes: cpfrc_01934 or MetaCyc_GH5Y_1991_MONOMER

29. UDP-N-acetylmuramate:NADP+ oxidoreductase (MNXR55988_i), EC 1.1.1.158
   H(+) + UDP-N-acetyl-3-O-(1-carboxylatovinyl)-alpha-D-glucosamine + NADPH <=> NADP(+) + UDP-N-acetyl-alpha-D-muramate  (intracellular)
   Genes: cpfrc_00254 or MetaCyc_GH5Y_266_MONOMER

30. N-Acetyl-D-glucosamine 6-phosphate 2-epimerase (MNXR55038_i), EC 5.1.3.9
   N-acetyl-D-glucosamine 6-phosphate <=> N-acetyl-D-mannosamine-6-phosphate  (intracellular)
   Genes: cpfrc_02062 or MetaCyc_GH5Y_2123_MONOMER

31. ATP:N-acyl-D-mannosamine 6-phosphotransferase (MNXR55039_i), EC 2.7.1.59, 2.7.1.60
   H(+) + N-acetyl-D-mannosamine-6-phosphate + ADP <=> ATP + N-acetyl-alpha-D-mannosamine  (intracellular)
   Genes: MetaCyc_GH5Y_2124_MONOMER